Glycine, serine and threonine metabolism - Psychrobacillus sp. L4
KEGG pathway psyu00260
Organism: Psychrobacillus sp. L4
Derived from the reference map by orthology, which does not show that the pathway is active here.
Only part of this genome's gene assignments is listed here.
Class: Metabolism > Amino acid metabolism

Serine is derived from 3-phospho-D-glycerate, an intermediate of glycolysis, and glycine is derived from serine. Threonine is an essential amino acid, which animals cannot synthesize. In bacteria and plants, threonine is derived from aspartate.

## Glycine cleavage system (module M00621, partly present)
1. Glycine + Lipoylprotein => [Protein]-S8-aminomethyldihydrolipoyllysine + CO2. Reaction R03425.
2. [Protein]-S8-aminomethyldihydrolipoyllysine + Tetrahydrofolate <=> Dihydrolipoylprotein + 5,10-Methylenetetrahydrofolate + Ammonia (R04125, EC 2.1.2.10). Catalysed by glycine cleavage system T protein (aminomethyltransferase): gcvT (ACEPXG_10430).
3. Dihydrolipoylprotein => Lipoylprotein. Dihydrolipoylprotein + NAD+ <=> Lipoylprotein + NADH + H+ (R03815, EC 1.8.1.4). Catalysed by dihydrolipoyl dehydrogenase: lpdA (ACEPXG_10265).
4. From the substrate of step 2: Glycine + Tetrahydrofolate => Ammonia + 5,10-Methylenetetrahydrofolate. Glycine + Tetrahydrofolate + NAD+ <=> 5,10-Methylenetetrahydrofolate + Ammonia + CO2 + NADH + H+ (R01221, EC 1.4.1.27). Catalysed by dihydrolipoyl dehydrogenase: lpdA; glycine cleavage system T protein (aminomethyltransferase): gcvT.
